Purine and Pyrimidine Biosynthesis in an organism or community that the file does not name
Subsystem of NP_bin_42_pep (JianfengLiu1/Biohydrogen_GEMs_iMeta), a genome-scale metabolic model of an organism or community that the file does not name. It holds 23 reactions and 23 genes.
The model file names no subsystems; reactions are grouped by the subsystem or pathway that their identifiers have in BiGG, VMH, KEGG or MetaCyc, so a group may be only a fragment of its pathway.

- L-Aspartate + GTP + IMP → N6-(1,2-Dicarboxyethyl)-AMP + GDP + 2 H+ + Phosphate in the cytosol. Adenylosuccinate synthase (EC 6.3.4.4), encoded by NP_bin_42_GM001598. Rhea 15753, 15754; KEGG R01135; MetaNetX MNXR95495.
- N6-(1,2-Dicarboxyethyl)-AMP ⇌ AMP + Fumarate in the cytosol. Adenylsuccinate lyase (EC 4.3.2.2), encoded by NP_bin_42_GM001435. Rhea 16853, 16854; KEGG R01083; MetaNetX MNXR95493.
- (S)-2-[5-Amino-1-(5-phospho-D-ribosyl)imidazole-4-carboxamido]succinate ⇌ 5-Amino-1-(5-Phospho-D-ribosyl)imidazole-4-carboxamide + Fumarate in the cytosol. Adenylosuccinate lyase (EC 4.3.2.2), encoded by NP_bin_42_GM001435. Rhea 23920, 23921; KEGG R04559; MetaNetX MNXR108966.
- 10-Formyltetrahydrofolate + 5-Amino-1-(5-Phospho-D-ribosyl)imidazole-4-carboxamide ⇌ 5-Formamido-1-(5-phospho-D-ribosyl)imidazole-4-carboxamide + 5,6,7,8-Tetrahydrofolate in the cytosol. Phosphoribosylaminoimidazolecarboxamide formyltransferase (EC 2.1.2.3), encoded by NP_bin_42_GM001657. Rhea 22192, 22193; KEGG R04560; MetaNetX MNXR95639.
- H2O + IMP ⇌ 5-Formamido-1-(5-phospho-D-ribosyl)imidazole-4-carboxamide in the cytosol. IMP cyclohydrolase (EC 2.1.2.3, 3.5.4.10), encoded by NP_bin_42_GM001657. Rhea 18445, 18446; KEGG R01127; MetaNetX MNXR100783.
- 10-Formyltetrahydrofolate + N1-(5-Phospho-D-ribosyl)glycinamide ⇌ N2-Formyl-N1-(5-phospho-D-ribosyl)glycinamide + H+ + 5,6,7,8-Tetrahydrofolate in the cytosol. Phosphoribosylglycinamide formyltransferase (EC 2.1.2.2), encoded by NP_bin_42_GM001656 or NP_bin_42_GM001658. Rhea 15053, 15054; KEGG R04325; MetaNetX MNXR99623.
- ATP + N2-Formyl-N1-(5-phospho-D-ribosyl)glycinamide + L-Glutamine + H2O → ADP + 2-(Formamido)-N1-(5-phospho-D-ribosyl)acetamidine + L-Glutamate + 2 H+ + Phosphate in the cytosol. Phosphoribosylformylglycinamidine synthase (EC 6.3.5.3), encoded by NP_bin_42_GM001396. Rhea 17129, 17130; MetaNetX MNXR138721.
- ATP + 2-(Formamido)-N1-(5-phospho-D-ribosyl)acetamidine → ADP + 5-amino-1-(5-phospho-D-ribosyl)imidazole + H+ + Phosphate in the cytosol. Phosphoribosylaminoimidazole synthase (EC 6.3.3.1), encoded by NP_bin_42_GM001655 or NP_bin_42_GM001658. Rhea 23032, 23033; MetaNetX MNXR138720.
- L-Aspartate + Carbamoyl phosphate → N-Carbamoyl-L-aspartate + H+ + Phosphate in the cytosol. Aspartate carbamoyltransferase (EC 2.1.3.2), encoded by NP_bin_42_GM001032 or NP_bin_42_GM001536. Rhea 20013, 20014; KEGG R01397; MetaNetX MNXR96080.
- (S)-Dihydroorotate + H2O ⇌ N-Carbamoyl-L-aspartate + H+ in the cytosol. Dihydroorotase (EC 3.5.2.3), encoded by NP_bin_42_GM002581. Rhea 24296, 24297; KEGG R01993; MetaNetX MNXR97428.
- (S)-Dihydroorotate + Ubiquinone-8 → Orotate + Ubiquinol-8 in the cytosol. Dihydoorotic acid dehydrogenase (quinone8), encoded by NP_bin_42_GM002575. Rhea 28687, 28688; MetaNetX MNXR97418.
- Orotidine 5'-phosphate + Diphosphate ⇌ Orotate + 5-Phospho-alpha-D-ribose 1-diphosphate in the cytosol. Orotate phosphoribosyltransferase (EC 2.4.2.10), encoded by NP_bin_42_GM001273. Rhea 10380, 10381; KEGG R01870; MetaNetX MNXR102231.
- L-Glutamine + H2O + 5-Phospho-alpha-D-ribose 1-diphosphate → L-Glutamate + Diphosphate + 5-Phospho-beta-D-ribosylamine in the cytosol. Glutamine phosphoribosyldiphosphate amidotransferase (EC 2.4.2.14), encoded by NP_bin_42_GM001676. Rhea 14905, 14906; KEGG R01072; MetaNetX MNXR100287.
- ATP + Glycine + 5-Phospho-beta-D-ribosylamine ⇌ ADP + N1-(5-Phospho-D-ribosyl)glycinamide + H+ + Phosphate in the cytosol. Phosphoribosylglycinamide synthase (EC 6.3.4.13), encoded by NP_bin_42_GM001658. KEGG R04144; MetaNetX MNXR103139.
- ATP + Formate + N1-(5-Phospho-D-ribosyl)glycinamide → ADP + N2-Formyl-N1-(5-phospho-D-ribosyl)glycinamide + H+ + Phosphate in the cytosol. GAR transformylase-T (EC 2.1.2.-), encoded by NP_bin_42_GM001656. Rhea 24829, 24830; KEGG R06974; MetaNetX MNXR100042.
- (S)-Dihydroorotate + Menaquinone 8 → Menaquinol 8 + Orotate in the cytosol. Dihydroorotic acid (menaquinone-8), encoded by NP_bin_42_GM002575 or (NP_bin_42_GM002575 and NP_bin_42_GM002576). Rhea 29199, 29200; MetaNetX MNXR97421.
- (S)-Dihydroorotate + O2 → Hydrogen peroxide + Orotate in the cytosol. Dihydoorotic acid dehydrogenase  irreversible (EC 1.3.99.11), encoded by NP_bin_42_GM002575 or (NP_bin_42_GM002575 and NP_bin_42_GM002576). Rhea 15441, 15442; MetaNetX MNXR97426.
- H2O + IMP + NAD+ → H+ + NADH + Xanthosine 5'-phosphate in the cytosol. IMP dehydrogenase (EC 1.1.1.205), encoded by NP_bin_42_GM000412 or NP_bin_42_GM000413. Rhea 11708, 11709; KEGG R01130; MetaNetX MNXR100830.
- ATP + L-Glutamine + H2O + Xanthosine 5'-phosphate → AMP + L-Glutamate + GMP + 2 H+ + Diphosphate in the cytosol. GMP synthase (EC 6.3.5.2), encoded by NP_bin_42_GM001709. Rhea 11680, 11681; KEGG R01231; MetaNetX MNXR100384.
- DATP + GMP ⇌ DADP + GDP in the cytosol. Guanylate kinase  GMPdATP (EC 2.7.4.8), encoded by NP_bin_42_GM002622. MetaNetX MNXR100145.
- H+ + Orotidine 5'-phosphate → CO2 + UMP in the cytosol. Orotidine-5'-phosphate decarboxylase (EC 4.1.1.23), encoded by NP_bin_42_GM002580. Rhea 11596, 11597; KEGG R00965; MetaNetX MNXR102190.
- 5-amino-1-(5-phospho-D-ribosyl)imidazole-4-carboxylate + L-Aspartate + ATP → (S)-2-[5-Amino-1-(5-phospho-D-ribosyl)imidazole-4-carboxamido]succinate + ADP + H+ + Phosphate in the cytosol. Phosphoribosylaminoimidazolesuccinocarboxamide synthase (EC 6.3.2.6), encoded by NP_bin_42_GM002268. Rhea 22628, 22629; KEGG R04591; MetaNetX MNXR108987.
- Alpha-D-Ribose 5-phosphate + Uracil ⇌ H2O + Pseudouridine 5 phosphate in the cytosol. YUMP synthetase, encoded by NP_bin_42_GM000761 or (NP_bin_42_GM001272 and NP_bin_42_GM001502). MetaNetX MNXR103310.

Genes: NP_bin_42_GM001435, NP_bin_42_GM001598, NP_bin_42_GM001657, NP_bin_42_GM001032, NP_bin_42_GM001536, NP_bin_42_GM002575, NP_bin_42_GM002576, NP_bin_42_GM002581, NP_bin_42_GM001656, NP_bin_42_GM001658, NP_bin_42_GM002622, NP_bin_42_GM001676, NP_bin_42_GM001709, NP_bin_42_GM000412, NP_bin_42_GM000413, NP_bin_42_GM002580, NP_bin_42_GM001273, NP_bin_42_GM001655, NP_bin_42_GM002268, NP_bin_42_GM001396, NP_bin_42_GM000761, NP_bin_42_GM001272, NP_bin_42_GM001502